One subsystem of SRR9274844.asm1 (Gibbons-Lab/2021_microbiome_course_data), a genome-scale metabolic model of an organism or community that the file does not name: 5 reactions and 7 genes.
The model file names no subsystems; reactions are grouped by the subsystem or pathway that their identifiers have in BiGG, VMH, KEGG or MetaCyc, so a group may be only a fragment of its pathway.

1. Dihydrofolate:NAD+ oxidoreductase, EC 1.5.1.3
   Folate + H+ + NADH → 7,8-Dihydrofolate + NAD+  (cytosol)
   Genes: k141_314_165 or k141_314_166
   KEGG R02235; MetaNetX MNXR97399

2. Dihydroneopterin aldolase
   Dihydroneopterin → 2 Amino 4 hydroxy 6 hydroxymethyl 7 8 dihydropteridine + Glycolaldehyde  (cytosol)
   Genes: k141_1216_22 or k141_958_60
   MetaNetX MNXR138235

3. Dihydropteroate synthase
   2 Amino 4 hydroxy 6 hydroxymethyl 7 8 dihydropteridine + 4-Aminobenzoate → Dihydropteroate + H2O  (cytosol)
   Genes: k141_1099_55 or k141_1237_34 or k141_958_58
   MetaNetX MNXR142732

4. 5,6,7,8-Tetrahydrofolate:NAD+ oxidoreductase, EC 1.5.1.3
   Folate + 2 H+ + 2 NADH → 2 NAD+ + 5,6,7,8-Tetrahydrofolate  (cytosol)
   Genes: k141_314_165 or k141_314_166
   KEGG R00937; MetaNetX MNXR104809

5. 5,6,7,8-Tetrahydrofolate:NADP+ oxidoreductase, EC 1.5.1.3
   Folate + 2 H+ + 2 NADPH → 2 NADP+ + 5,6,7,8-Tetrahydrofolate  (cytosol)
   Genes: k141_314_165 or k141_314_166
   KEGG R00940; MetaNetX MNXR104810

Genes: k141_314_165, k141_314_166, k141_1216_22, k141_958_60, k141_1099_55, k141_1237_34, k141_958_58

Subsystem: Folate biosynthesis